One subsystem of AGORA2 Salmonella enterica subsp enterica serovar Stanley str 06 0538, a genome-scale metabolic model of Salmonella enterica subsp enterica serovar Stanley str 06 0538, version 2.01: 16 reactions and 37 genes.

1. S Propane 1 2 diol dehydratase, EC 4.2.1.28
   (S)-propane-1,2-diol => H2O + Propanal  (cytosol)
   Genes: (WP_001256899.1 or L096_RS0111230) or (L096_RS0111220 or WP_001090600.1) or (WP_000405050.1 or L096_RS0111225)

2. 2-Hydroxybutyrate:NAD+ Oxidoreductase, EC 1.1.1.27
   2-Hydroxybutyrate + NAD+ <=> 2-Oxobutanoate + H+ + NADH  (cytosol)
   Genes: L096_RS0113915

3. 2-Oxobutanoate formate lyase, EC 2.3.1.54
   2-Oxobutanoate + CoA => Formate + Propanoyl-CoA  (cytosol)
   Genes: (L096_RS0115560 or L096_RS0121430 or L096_RS0118800 or L096_RS0107015) or L096_RS0115560

4. 2-Methylcitrate Synthase, EC 2.3.3.5
   H2O + Oxaloacetate + Propanoyl-CoA => 2-methylcitrate(3-) + CoA + H+  (cytosol)
   Genes: (WP_023222809.1 or L096_RS0102195) or L096_RS0102795

5. 2-methylcitrate dehydratase, EC 4.2.1.79
   2-methylcitrate(3-) => (Z)-but-2-ene-1,2,3-tricarboxylate + H2O  (cytosol)
   Genes: WP_023256699.1 or L096_RS0102200

6. 2-methylisocitrate dehydratase, EC 4.2.1.99
   (Z)-but-2-ene-1,2,3-tricarboxylate + H2O => (2S,3R)-3-hydroxybutane-1,2,3-tricarboxylate  (cytosol)

7. methylisocitrate lyase, EC 4.1.3.30
   (2S,3R)-3-hydroxybutane-1,2,3-tricarboxylate <=> Pyruvate + Succinate  (cytosol)
   Genes: L096_RS0102190 or WP_000052224.1

8. Malonyl CoA pyruvate carboxytransferase
   Malonyl-CoA + Pyruvate <=> Acetyl-CoA + Oxaloacetate  (cytosol)
   Genes: L096_RS0121955

9. S 2 Methyl 3 oxopropanoyl CoA pyruvate carboxyltransferase
   (S)-methylmalonyl-CoA(5-) + Pyruvate <=> Oxaloacetate + Propanoyl-CoA  (cytosol)
   Genes: L096_RS0121955

10. Phosphate acetyltransferase, EC 2.3.1.8
   phosphate + Propanoyl-CoA => CoA + Propanoyl phosphate  (cytosol)
   Genes: WP_023203843.1 or L096_RS0107270 or WP_000086692.1

11. Propionate kinase, EC 2.7.2.1
   ADP + Propanoyl phosphate <=> ATP + Propionate  (cytosol)
   Genes: (WP_000095689.1 or L096_RS0115555 or L096_RS0107275) or (WP_023204607.1 or L096_RS0115555) or L096_RS0111145 or (WP_023204607.1 or L096_RS0115555)

12. Acetate Coenzyme A Ligase (ADP-Forming), EC 6.2.1.13
   ATP + CoA + Propionate => ADP + phosphate + Propanoyl-CoA  (cytosol)
   Genes: (L096_RS0102205 or WP_001616265.1) and (WP_000083874.1 or L096_RS0101810)

13. Acetyl Coenzyme A Synthase (Propionate), EC 6.2.1.17
   ATP + CoA + Propionate => AMP + Propanoyl-CoA + Diphosphate  (cytosol)
   Genes: L096_RS0102205 or WP_001616265.1

14. 3-Hydroxypropionate Dehydrogenase, EC 1.1.1.59
   3-hydroxypropionate + NAD+ <=> H+ + 3-oxopropanoate + NADH  (cytosol)
   Genes: L096_RS0109635

15. 3-Oxopropanoate:NADP+ oxidoreductase (decarboxylating, CoA-acetylating)
   CoA + 3-oxopropanoate + NADP+ <=> H+ + Malonyl-CoA + NADPH  (cytosol)
   Genes: L096_RS0114695 or WP_000799940.1 or WP_001289138.1

16. Acetoacetyl Coenzyme A:Acetate Coa-Transferase, EC 6.2.1.16
   Acetoacetate + ATP + CoA => Acetoacetyl-CoA + AMP + Diphosphate  (cytosol)
   Genes: unknown gene and (WP_012664561.1 or L096_RS0112435)

Subsystem: Propanoate metabolism